# Degradation of flavonoids - Amycolatopsis sp. TNS106
KEGG pathway amys00946
Organism: Amycolatopsis sp. TNS106 (Prokaryotes > Bacteria > Actinomycetota > Amycolatopsis)
Derived from the reference map by orthology, which does not show that the pathway is active here.
Only part of this genome's gene assignments is listed here.
Class: Metabolism > Biosynthesis of other secondary metabolites

Flavonoids are polyphenolic compounds with the C6-C3-C6 skeleton structure. Natural flavonoids, including their O-glycoside and C-glycoside forms, are synthesized as plant secondary metabolites and thus ubiquitously found in foods of plant origin. Because of the potential health benefits of dietary flavonoids, there has been much interest in characterizing the involvement of gut microbiome and identifying key metabolites and their interactions. For example, equol metabolized from soy products is known to have estrogenic activity.

## Reactions
- Daidzin => Daidzein. Daidzin + H2O <=> Daidzein + beta-D-Glucose (R13051, EC 3.2.1.21). Catalysed by beta-glucosidase: CVV72_24240; beta-glucosidase: CVV72_06655, CVV72_28580.
- Genistin => Genistein. Genistin + H2O <=> Genistein + beta-D-Glucose (R13052, EC 3.2.1.21). Catalysed by beta-glucosidase: CVV72_24240; beta-glucosidase: CVV72_06655, CVV72_28580.
- Isoquercitrin => Quercetin. Isoquercitrin + H2O <=> Quercetin + beta-D-Glucose (R13065, EC 3.2.1.21). Catalysed by beta-glucosidase: CVV72_24240; beta-glucosidase: CVV72_06655, CVV72_28580.
- Naringenin 7-O-beta-D-glucoside => Naringenin. Naringenin 7-O-beta-D-glucoside + H2O <=> Naringenin + beta-D-Glucose (R13081, EC 3.2.1.21). Catalysed by beta-glucosidase: CVV72_24240; beta-glucosidase: CVV72_06655, CVV72_28580.
